Cardiolipin Biosynthesis CL(a-13:0/i-21:0/a-21:0/i-16:0) (SMP0048237, PW049143)

Organism: Homo sapiens
Category: Disease

Steps
1. NADH + Dihydroxyacetone phosphate + Hydrogen Ion => NAD + Glycerol 3-phosphate; catalysed by Glycerol-3-phosphate dehydrogenase [NAD(+)], cytoplasmic (GPD1)
2. Anteisotridecanoyl-CoA + Glycerol 3-phosphate => Coenzyme A + LPA(a-13:0/0:0); catalysed by Glycerol-3-phosphate acyltransferase 1, mitochondrial (GPAM)
3. Isoheneicosanoyl-CoA + LPA(a-13:0/0:0) => Coenzyme A + PA(a-13:0/i-21:0); catalysed by 1-acyl-sn-glycerol-3-phosphate acyltransferase epsilon (AGPAT5)
4. Cytidine triphosphate + PA(a-13:0/i-21:0) => CDP-DG(a-13:0/i-21:0) + Pyrophosphate; catalysed by Phosphatidate cytidylyltransferase 2 (CDS2); EC 2.7.7.41
5. CDP-DG(a-13:0/i-21:0) + Glycerol 3-phosphate => Cytidine monophosphate + PGP(a-13:0/i-21:0); catalysed by CDP-diacylglycerol--glycerol-3-phosphate 3-phosphatidyltransferase, mitochondrial (PGS1); EC 2.7.8.5
6. PGP(a-13:0/i-21:0) + Water => PG(a-13:0/i-21:0) + Phosphate; catalysed by Phosphatidylglycerophosphatase and protein-tyrosine phosphatase 1 (PTPMT1)
7. PG(a-13:0/i-21:0) + CDP-DG(a-21:0/i-16:0) => Cytidine monophosphate + CL(a-13:0/i-21:0/a-21:0/i-16:0); catalysed by Cardiolipin synthase (CRLS1)

Linked pathways
Glycolysis via Dihydroxyacetone phosphate

Proteins
Phosphatidate cytidylyltransferase 2 (CDS2, O95674); Cardiolipin synthase (CRLS1, Q9UJA2); CDP-diacylglycerol--glycerol-3-phosphate 3-phosphatidyltransferase, mitochondrial (PGS1, Q32NB8); Glycerol-3-phosphate acyltransferase 1, mitochondrial (GPAM, Q9HCL2); Glycerol-3-phosphate dehydrogenase [NAD(+)], cytoplasmic (GPD1, P21695); Phosphatidylglycerophosphatase and protein-tyrosine phosphatase 1 (PTPMT1, Q8WUK0); 1-acyl-sn-glycerol-3-phosphate acyltransferase epsilon (AGPAT5, Q9NUQ2)

Metabolites
Anteisotridecanoyl-CoA; CDP-DG(a-13:0/i-21:0); CDP-DG(a-21:0/i-16:0); CL(a-13:0/i-21:0/a-21:0/i-16:0); Coenzyme A; Cytidine monophosphate; Cytidine triphosphate; Dihydroxyacetone phosphate; Glycerol 3-phosphate; Hydrogen Ion; Isoheneicosanoyl-CoA; LPA(a-13:0/0:0); NAD; NADH; PA(a-13:0/i-21:0); PG(a-13:0/i-21:0); PGP(a-13:0/i-21:0); Phosphate; Pyrophosphate; Water

Description
Cardiolipin (CL) is an important component of the inner mitochondrial membrane where it constitutes about 20% of the total lipid composition. It is essential for the optimal function of numerous enzymes that are involved in mitochondrial energy metabolism. (Wikipedia) Cardiolipin biosynthesis occurs mainly in the mitochondria, but there also exists an alternative synthesis route for CDP-diacylglycerol that takes place in the endoplasmic reticulum. This second route may supplement this pathway. All membrane-localized enzymes are coloured dark green in the image. First, dihydroxyacetone phosphate (or glycerone phosphate) from glycolysis is used by the cytosolic enzyme glycerol-3-phosphate dehydrogenase [NAD(+)] to synthesize sn-glycerol 3-phosphate. Second, the mitochondrial outer membrane enzyme glycerol-3-phosphate acyltransferase esterifies an acyl-group to the sn-1 position of sn-glycerol 3-phosphate to form 1-acyl-sn-glycerol 3-phosphate (lysophosphatidic acid or LPA). Third, the enzyme 1-acyl-sn-glycerol-3-phosphate acyltransferase converts LPA into phosphatidic acid (PA or 1,2-diacyl-sn-glycerol 3-phosphate) by esterifying an acyl-group to the sn-2 position of the glycerol backbone. PA is then transferred to the inner mitochondrial membrane to continue cardiolipin synthesis. Fourth, magnesium-dependent phosphatidate cytidylyltransferase catalyzes the conversion of PA into CDP-diacylglycerol. Fifth, CDP-diacylglycerol--glycerol-3-phosphate 3-phosphatidyltransferase synthesizes phosphatidylglycerophosphate (PGP). Sixth, phosphatidylglycerophosphatase and protein-tyrosine phosphatase dephosphorylates PGP to form phosphatidylglycerol (PG). Last, cardiolipin synthase catalyzes the synthesis of cardiolipin by transferring a phosphatidyl group from a second CDP-diacylglycerol to PG. It requires a divalent metal cation cofactor. Newly synthesized cardiolipins undergo remodeling, a process carried out by the enzyme tafazzin. A mutated tafazzin gene disrupts this post-synthetic remodeling and causes Barth syndrome (BTHS), an X-linked human disease (PMID: 16973164). BTHS patients seem to lack acyl specificity and consequently, many potential cardiolipin species can exist (PMID: 16226238).

References
PMID 16678169, PMID 21173190, PMID 22409430, PMID 18238778, PMID 16460752, PMID 24549054, PMID 7772607, PMID 14702039, PMID 17974005